Pyrimidine synthesis in an organism or community that the file does not name
Subsystem of Milne2011 - Genome-scale metabolic network of Clostridium beijerinckii (iCB925) (MathCancer/PhysiCell), a genome-scale metabolic model of an organism or community that the file does not name. It holds 6 reactions and 3 genes.
The model file names no subsystems; reactions are grouped by the subsystem or pathway that their identifiers have in BiGG, VMH, KEGG or MetaCyc, so a group may be only a fragment of its pathway.

- uri + utp → h + udp + ump in the cytoplasm. URIK4, encoded by Cbei_2856 or Cbei_4512.
- datp + uri → dadp + h + ump in the cytoplasm. URIK5, encoded by Cbei_2856 or Cbei_4512.
- dttp + uri → dtdp + h + ump in the cytoplasm. URIK6, encoded by Cbei_2856 or Cbei_4512.
- dctp + uri → dcdp + h + ump in the cytoplasm. URIK7, encoded by Cbei_2856 or Cbei_4512.
- dutp + uri → dudp + h + ump in the cytoplasm. URIK8, encoded by Cbei_2856 or Cbei_4512.
- dgtp + uri → dgdp + h + ump in the cytoplasm. URIK9, encoded by Cbei_1559 or Cbei_2856 or Cbei_4512.

Genes: Cbei_2856, Cbei_4512, Cbei_1559